Pathway: alpha-Linolenic acid metabolism - Pseudomonas fluorescens UK4
KEGG pathway pfn00592
Organism: Pseudomonas fluorescens UK4 (Prokaryotes > Bacteria > other Gammaproteobacteria > Pseudomonas)
Genes are placed on KEGG's reference pathway by orthology. The organism may not use every step.
Class: Metabolism > Lipid metabolism

## Reactions
* 3-Oxo-OPC8-CoA => OPC6-CoA. OPC6-CoA + Acetyl-CoA <=> CoA + 3-Oxo-OPC8-CoA (R07891, EC 2.3.1.16). Catalysed by acetyl-CoA acyltransferase: fadA (HZ99_08150), HZ99_25115, HZ99_26985.
* 3-Oxo-OPC6-CoA => OPC4-CoA. OPC4-CoA + Acetyl-CoA <=> CoA + 3-Oxo-OPC6-CoA (R07895, EC 2.3.1.16). Catalysed by acetyl-CoA acyltransferase: fadA, HZ99_25115, HZ99_26985.
* 3-Oxo-OPC4-CoA => (+)-7-Isojasmonic acid CoA. (+)-7-Isojasmonic acid CoA + Acetyl-CoA <=> CoA + 3-Oxo-OPC4-CoA (R07899, EC 2.3.1.16). Catalysed by acetyl-CoA acyltransferase: fadA, HZ99_25115, HZ99_26985.
* Phosphatidylcholine => (9Z,12Z,15Z)-Octadecatrienoic acid. Phosphatidylcholine + H2O <=> 2-Acyl-sn-glycero-3-phosphocholine + (9Z,12Z,15Z)-Octadecatrienoic acid (R07860, EC 3.1.1.32). Catalysed by cGAMP-activated phospholipase: HZ99_19045.
